Core_model_1_0_0_alpha (Subasree514/Flux_Simulations): L-arginine biosynthesis III (via N-acetyl-L-citrulline)
Organism: an organism or community that the file does not name
5 reactions.

reaction | equation | compartment | EC | gene rule | PMID
ACETYLGLUTKIN_RXN_p: ACETYLGLUTKIN-RXN:Acetylglutamate kinase | ACETYL-GLU + ATP => N-ACETYL-GLUTAMYL-P + ADP | plastid | 2.7.2.8 | - | -
N_ACETYLGLUTPREDUCT_RXN_p: N-ACETYLGLUTPREDUCT-RXN:N-acetyl-γ-glutamyl-phosphate reductase | H+ + N-ACETYL-GLUTAMYL-P + NADPH => NADP + Pi + N-acetyl-L-glutamate 5-semialdehyde | plastid | 1.2.1.38 | - | -
ACETYLORNTRANSAM_RXN_p: ACETYLORNTRANSAM-RXN:Acetylornithine aminotransferase | L-Glutamate + N-acetyl-L-glutamate 5-semialdehyde => N-ALPHA-ACETYLORNITHINE + 2-KETOGLUTARATE | plastid | 2.6.1.11 | - | -
ARGSUCCINSYN_RXN_p: ARGSUCCINSYN-RXN:argininosuccinate synthetase | L-ASPARTATE + ATP + L-CITRULLINE => PPi + H+ + AMP + L-ARGININO-SUCCINATE | plastid | 6.3.4.5 | - | -
ARGSUCCINLYA_RXN_p: ARGSUCCINLYA-RXN:Argininosuccinate lyase | L-ARGININO-SUCCINATE => L-Arginine + Fumarate | plastid | 4.3.2.1 | - | -